One subsystem of 1392476.3 (emmamglass/PATHGENN), a genome-scale metabolic model of Staphylococcus aureus subsp. aureus 6850: 27 reactions and 32 genes.
The model file names no subsystems; reactions are grouped by the subsystem or pathway that their identifiers have in BiGG, VMH, KEGG or MetaCyc, so a group may be only a fragment of its pathway.
Gene identifiers with a prefix, such as sar:SAR1801, appear to be sequence matches in KEGG and can belong to other species.

1. Phosphoglycerate Dehydrogenase, EC 1.1.1.95
   3-Phosphoglycerate + NAD ⇌ 3-Phosphonooxypyruvate + NADH + H+  (cytosol)
   Genes: sar:SAR1801 or nfn:NFRAN_0809

2. L-Serine Ammonia-Lyase, EC 4.2.1.13, 4.3.1.17, 4.3.1.19
   L-Serine → NH3 + Pyruvate  (cytosol)
   Genes: pbf:CFX0092_A0351 or saue:RSAU_001894 or sau:SA2318 or suu:M013TW_2503

3. Serine--Pyruvate Aminotransferase, EC 2.6.1.51
   Pyruvate + L-Serine ⇌ L-Alanine + Hydroxypyruvate  (cytosol)
   Genes: zdf:AN401_02935

4. D-Glycerate Dehydrogenase, EC 1.1.1.26, 1.1.1.29, 1.1.1.81
   NAD + Glycerate ⇌ Hydroxypyruvate + NADH + H+  (cytosol)
   Genes: sam:MW2224 or saue:RSAU_000808

5. Serine--Glyoxylate Aminotransferase, EC 2.6.1.45
   Glyoxalate + L-Serine ⇌ Glycine + Hydroxypyruvate  (cytosol)
   Genes: zdf:AN401_02935

6. Acetyl-Coa:Glycine C-Acetyltransferase, EC 2.3.1.29
   Acetyl-CoA + Glycine ⇌ L-2-Amino-acetoacetate + CoA  (cytosol)
   Genes: saue:RSAU_000502

7. L-Threonine:NAD+ oxidoreductase, EC 1.1.1.103
   NAD + L-Threonine ⇌ NADH + H+ + L-2-Amino-acetoacetate  (cytosol)
   Genes: spib:G8759_17270

8. 5,10-Methylenetetrahydrofolate:glycine hydroxymethyltransferase, EC 2.1.2.1
   L-Serine + Tetrahydrofolate ⇌ H2O + Glycine + 5-10-Methylenetetrahydrofolate  (cytosol)
   Genes: sau:SA1915

9. Glycine-Cleavage Complex (Lipoylprotein), Mitochondrial, EC 1.4.4.2
   Glycine + H+ + Lipoylprotein ⇌ CO2 + S-Aminomethyldihydrolipoylprotein  (cytosol)
   Genes: suu:M013TW_1550 or saue:RSAU_001402

10. S-Aminomethyldihydrolipoylprotein:(6S)-Tetrahydrofolate Aminomethyltransferase (Ammonia-Forming), EC 2.1.2.10
   Tetrahydrofolate + S-Aminomethyldihydrolipoylprotein ⇌ 5-10-Methylenetetrahydrofolate + Dihydrolipolprotein + NH3  (cytosol)
   Genes: saue:RSAU_001403

11. dihydrolipoylprotein:NAD+ oxidoreductase, EC 1.8.1.4
   NAD + Dihydrolipolprotein ⇌ Lipoylprotein + NADH + H+  (cytosol)
   Genes: suu:M013TW_1534 or sau:SA0946

12. Rxn0-5234.M.Chlamyexp.L-Allo-Threonine, EC 4.1.2.48, 4.1.2.49, 4.1.2.5
   L-Allothreonine ⇌ Glycine + Acetaldehyde  (cytosol)
   Genes: sam:MW1203

13. Threonine Aldolase, EC 4.1.2.5
   L-Threonine ⇌ Glycine + Acetaldehyde  (cytosol)
   Genes: sam:MW1203

14. Glycine Transaminase, EC 2.6.1.4, 2.6.1.44
   L-Glutamate + Glyoxalate ⇌ 2-Oxoglutarate + Glycine  (cytosol)
   Genes: zdf:AN401_02935

15. Creatine amidinohydrolase, EC 3.5.3.3
   Creatine + H2O → Urea + Sarcosine  (cytosol)
   Genes: mamo:A6B35_32655

16. Aspartate Kinase, EC 2.7.2.4
   L-Aspartate + ATP ⇌ 4-Phospho-L-aspartate + ADP  (cytosol)
   Genes: saue:RSAU_001209 or saue:RSAU_001272

17. Aspartate-Semialdehyde Dehydrogenase, EC 1.2.1.11
   NADPH + H+ + 4-Phospho-L-aspartate ⇌ L-Aspartate4-semialdehyde + NADP + Phosphate  (cytosol)
   Genes: saue:RSAU_001273 or kci:CKCE_0405

18. Homoserine Dehydrogenase, EC 1.1.1.3
   NAD + L-Homoserine ⇌ NADH + H+ + L-Aspartate4-semialdehyde  (cytosol)
   Genes: suu:M013TW_1276

19. Homoserine Dehydrogenase, EC 1.1.1.3
   NADP + L-Homoserine ⇌ NADPH + H+ + L-Aspartate4-semialdehyde  (cytosol)
   Genes: suu:M013TW_1276

20. Tryptophan Synthase, EC 4.2.1.20
   L-Serine + Indoleglycerol phosphate ⇌ H2O + L-Tryptophan + Glyceraldehyde3-phosphate  (cytosol)
   Genes: saue:RSAU_001254 or saue:RSAU_001253

21. ATP:L-homoserine O-phosphotransferase, EC 2.7.1.39
   L-Homoserine + ATP → ADP + H+ + O-Phospho-L-homoserine  (cytosol)
   Genes: saue:RSAU_001212

22. O-Phospho-L-homoserine phospho-lyase (adding water), EC 4.2.3.1, 4.2.99.2
   O-Phospho-L-homoserine + H2O → Phosphate + L-Threonine  (cytosol)
   Genes: sam:MW1216 or cfm:BJL90_20215

23. L-serine dehydratase, EC 4.3.1.19
   L-Threonine → 2-Oxobutyrate + NH3  (cytosol)
   Genes: pbf:CFX0092_A0351 or saue:RSAU_001894

24. Cystathionine gamma-lyase, EC 4.4.1.1
   Cystathionine + H2O → NH3 + L-Cysteine + 2-Oxobutyrate  (cytosol)
   Genes: saue:RSAU_000393

25. Betaine-Aldehyde Dehydrogenase, EC 1.2.1.8
   Betaine aldehyde + H2O + NAD ⇌ BET + NADH + 2 H+  (cytosol)
   Genes: sam:MW2532

26. P-Cumic Alcohol:Nadp+ Oxidoreductase, EC 1.2.1.8
   H2O + NADP + Betaine aldehyde ⇌ NADPH + 2 H+ + BET  (cytosol)
   Genes: sam:MW2532

27. R09800, EC 3.5.4.44
   Ectoine + H2O ⇌ (2S)-2-acetamido-4-aminobutanoate  (cytosol)
   Genes: bco:Bcell_3360

Genes: saue:RSAU_001403, sar:SAR1801, nfn:NFRAN_0809, pbf:CFX0092_A0351, saue:RSAU_001894, sau:SA2318, suu:M013TW_2503, mamo:A6B35_32655, saue:RSAU_001209, saue:RSAU_001272, suu:M013TW_1534, sau:SA0946, saue:RSAU_001254, saue:RSAU_001253, saue:RSAU_001273, kci:CKCE_0405, saue:RSAU_000502, sau:SA1915, suu:M013TW_1550, saue:RSAU_001402, sam:MW1216, cfm:BJL90_20215, sam:MW2224, saue:RSAU_000808, sam:MW1203, saue:RSAU_001212, saue:RSAU_000393, suu:M013TW_1276, spib:G8759_17270, sam:MW2532, bco:Bcell_3360, zdf:AN401_02935

Subsystem: Glycine, serine and threonine metabolism